One subsystem of SRR9275330.asm1 (Gibbons-Lab/2021_microbiome_course_data), a genome-scale metabolic model of an organism or community that the file does not name: 4 reactions and 2 genes.
The model file names no subsystems; reactions are grouped by the subsystem or pathway that their identifiers have in BiGG, VMH, KEGG or MetaCyc, so a group may be only a fragment of its pathway.

reaction | equation | compartment | EC | gene rule | PMID
4 amino 5 hydroxymethyl 2 methylpyrimidine synthetase | 5-amino-1-(5-phospho-D-ribosyl)imidazole + 2 H+ → 4-Amino-5-hydroxymethyl-2-methylpyrimidine + Glycolaldehyde + Phosphate | cytosol | - | k141_25_17 | -
Thiamin phosphatase | H2O + Thiamin monophosphate → Phosphate + Thiamin | cytosol | 3.1.3.2 | - | -
Thiaminase | H2O + Thiamin → 4-Amino-5-hydroxymethyl-2-methylpyrimidine + 4-Methyl-5-(2-hydroxyethyl)-thiazole + H+ | cytosol | 3.5.99.2 | - | -
Thiazole synthesis from xylulose | L-Cysteine + 1-deoxy-D-xylulose + Oxidized ferredoxin + L-Tyrosine → 4-Hydroxy-benzyl alcohol + 4-Methyl-5-(2-hydroxyethyl)-thiazole + CO2 + Reduced ferredoxin + H2O + 2 H+ + Ammonium + Pyruvate | cytosol | - | k141_62_91 | -

Subsystem: Thiamine metabolism